Pyruvate metabolism in Helicobacter pylori J99
Subsystem of 85963.7 (emmamglass/Bacterial_Pathogens_GENRE_Database), a genome-scale metabolic model of Helicobacter pylori J99. It holds 7 reactions and 6 genes.
The model file names no subsystems; reactions are grouped by the subsystem or pathway that their identifiers have in BiGG, VMH, KEGG or MetaCyc, so a group may be only a fragment of its pathway.
Gene identifiers with a prefix, such as hpj:jhp_0079, appear to be sequence matches in KEGG and can belong to other species.

1. (S)-Malate:(acceptor) oxidoreductase (rxn00935_c), EC 1.1.5.4
   FAD + L-Malate <-> Oxaloacetate + FADH2  (cytosol)
   Genes: hpj:jhp_0079

2. Diphosphate:Oxaloacetate Carboxy-Lyase (Transphosphorylating;Phosphoenolpyruvate-Forming) (rxn00252_c), EC 4.1.1.38
   PPi + Oxaloacetate <-> Phosphate + CO2 + Phosphoenolpyruvate  (cytosol)

3. Acylphosphatase (rxn34196_c), EC 3.6.1.7
   Acetylphosphate + H2O -> Phosphate + Acetate + H+  (cytosol)
   Genes: kol:Kole_0583

4. ATP:acetate adenylyltransferase (rxn32413_c), EC 6.2.1.1
   Acetate + ATP -> PPi + Acetyl adenylate  (cytosol)
   Genes: lok:Loa_02491

5. Acetyl Adenylate:Coa Acetyltransferase (rxn33484_c), EC 6.2.1.1
   CoA + Acetyl adenylate <-> AMP + Acetyl-CoA + H+  (cytosol)
   Genes: lok:Loa_02491

6. Glyoxalase Ii (rxn33079_c), EC 3.1.2.6
   (R)-S-Lactoylglutathione + H2O <-> D-Lactate + GSH + H+  (cytosol)
   Genes: hca:HPPC18_04015 or crs:FQB35_10115

7. ATP:pyruvate, water phosphotransferase (rxn33266_c), EC 2.7.9.2
   H2O + ATP + Pyruvate -> Phosphate + AMP + Phosphoenolpyruvate + 3 H+  (cytosol)
   Genes: hpj:jhp_0111